beta-Lactam resistance - Shigella flexneri 301 (serotype 2a)
KEGG pathway sfl01501
Organism: Shigella flexneri 301 (serotype 2a) (Prokaryotes > Bacteria > Enterobacteria > Shigella)
The steps and any description are KEGG's general ones. This genome's genes are matched to them by orthology.
Class: Human Diseases > Drug resistance: antimicrobial

Interactions and regulation (reference wiring, genes placed by orthology)
* ompF/SF2009 [ompF]/SF3514 [ompF] activates beta-Lactam antibiotics.
* beta-Lactam antibiotics inhibits mrcA, mrdA, ftsI and the complex of acrB + acrA + tolC.
* beta-Lactam antibiotics indirectly activates ampG and oppA group (oppA, oppB, oppC, oppD, oppF, SF1841 [oppA]).
* oppA group indirectly activates ycfO.
* ampG indirectly activates ycfO.
* ompC activates beta-Lactam antibiotics.
* ampC inhibits beta-Lactam antibiotics.

Genes
* ompF (SF0926): outer membrane protein F [K09476]
* SF2009: outer membrane pore protein [K09476]
* SF3514: outer membrane pore protein [K09476]
* ompC (SF2299): porin [K09475]
* ampG (SF0377): muropeptide transporter [K08218]
* ycfO (SF1111): beta-hexosaminidase [K01207; EC 3.2.1.52]
* ampC (SF4308): beta-lactamase/D-alanine carboxypeptidase [K01467; EC 3.5.2.6]
* oppA (SF1244): oligopeptide ABC transporter substrate-binding protein OppA [K15580]
* SF1841: transport protein [K15580]
* oppB (SF1245): oligopeptide ABC transporter permease OppB [K15581]
* oppC (SF1246): oligopeptide ABC transporter permease OppC [K15582]
* oppD (SF1247): oligopeptide ABC transporter ATP-binding protein OppD [K15583]
* oppF (SF1248): oligopeptide ABC transporter ATP-binding protein OppF [K10823]
* SF0283: hypothetical protein [K18148]
* acrA (SF0408): multidrug efflux system transporter AcrA [K03585]
* acrB (SF0407): multidrug efflux system protein AcrB [K18138]
* tolC (SF3075): outer membrane channel protein [K12340]
* mrcA (SF3414): penicillin-binding protein 1a [K05366; EC 2.4.99.28, 3.4.16.4]
* mrdA (SF0646): penicillin-binding protein 2 [K05515; EC 3.4.16.4]
* ftsI (SF0081): peptidoglycan synthase FtsI [K03587; EC 3.4.16.4]
